Diaphorobacter-nitroreducens (paromita98/RECONSTRUCTION-OF-GENOME-SCALE-METABOLIC-MODEL): UDP-N-acetylmuramoyl-pentapeptide biosynthesis II (lysine-containing)
Organism: Diaphorobacter nitroreducens
10 reactions and 6 genes.

1. glutamate racemase, EC 5.1.1.3
   L-Glutamate <-> D-Glutamate  (cytosol)

2. UDP-N-acetylmuramoyl-L-alanine:D-glutamate ligase(ADP-forming), EC 6.3.2.9
   ATP + D-Glutamate + UDP-N-acetylmuramoyl-L-alanine -> Phosphate + H+ + ADP + UDP-N-acetylmuramoyl-L-alanyl-D-glutamate  (cytosol)
   Genes: NZ_CP016278_1_3819405_3820886

3. UDP-N-acetylmuramoyl-L-alanyl-D-glutamate:L-lysine gamma-ligase (ADP-forming), EC 6.3.2.7
   ATP + L-Lysine + UDP-N-acetylmuramoyl-L-alanyl-D-glutamate -> Phosphate + H+ + ADP + UDP-N-acetylmuramoyl-L-alanyl-D-glutamyl-L-lysine  (cytosol)
   Genes: NZ_CP016278_1_3814884_3816383

4. UDP-N-acetylmuramoyl-L-alanyl-D-glutamyl-L-lysine:alanyl-D-alanine ligase (ADP-forming), EC 6.3.2.10
   ATP + Ala-Ala + UDP-N-acetylmuramoyl-L-alanyl-D-glutamyl-L-lysine -> Phosphate + H+ + ADP + UDP-N-acetylmuramoyl-L-alanyl-D-glutamyl-L-lysyl-D-alanyl-D-alanine  (cytosol)

5. Phosphoenolpyruvate:UDP-N-acetyl-D-glucosamine 1-carboxyvinyl-transferase, EC 2.5.1.7
   Phosphoenolpyruvate + UDP-N-acetylglucosamine -> Phosphate + UDP-N-acetylglucosamine enolpyruvate  (cytosol)
   Genes: NZ_CP016278_1_2417735_2416416

6. UDP-N-acetylmuramate:NADP+ oxidoreductase, EC 1.3.1.98, 1.1.1.158
   H+ + NADH + UDP-N-acetylglucosamine enolpyruvate -> NAD + UDP-MurNAc  (cytosol)
   Genes: NZ_CP016278_1_548213_549256

7. UDP-N-acetylmuramate:L-alanine ligase (ADP-forming), EC 6.3.2.8
   ATP + L-Alanine + UDP-MurNAc -> Phosphate + H+ + ADP + UDP-N-acetylmuramoyl-L-alanine  (cytosol)
   Genes: NZ_CP016278_1_3823472_3824842

8. UDP-N-acetylmuramate:NADP+ oxidoreductase, EC 1.3.1.98, 1.1.1.158
   H+ + NADPH + UDP-N-acetylglucosamine enolpyruvate -> NADP + UDP-MurNAc  (cytosol)
   Genes: NZ_CP016278_1_548213_549256

9. D-AlanineD-Alanine ligase (ADP-forming), EC 6.3.2.4
   ATP + 2 D-Alanine -> Phosphate + H+ + ADP + Ala-Ala  (cytosol)
   Genes: NZ_CP016278_1_3824938_3825852

10. UDP-N-acetylmuramoyl-L-alanyl-D-glutamyl-meso-2,6-diaminoheptanedioate:D-alanyl-D-alanine ligase(ADP-forming), EC 6.3.2.10
   ATP + Ala-Ala + UDP-N-acetylmuramoyl-L-alanyl-D-gamma-glutamyl-meso-2-6-diaminopimelate -> Phosphate + H+ + ADP + UDP-N-acetylmuramoyl-L-alanyl-D-glutamyl-6-carboxy-L-lysyl-D-alanyl- D-alanine  (cytosol)

Genes: NZ_CP016278_1_2417735_2416416, NZ_CP016278_1_3824938_3825852, NZ_CP016278_1_3819405_3820886, NZ_CP016278_1_3814884_3816383, NZ_CP016278_1_548213_549256, NZ_CP016278_1_3823472_3824842